Glycolysis / Gluconeogenesis in Rickettsia rickettsii str. 'Sheila Smith'
Subsystem of 392021.5 (emmamglass/PATHGENN), a genome-scale metabolic model of Rickettsia rickettsii str. 'Sheila Smith'. It holds 8 reactions and 8 genes.
The model file names no subsystems; reactions are grouped by the subsystem or pathway that their identifiers have in BiGG, VMH, KEGG or MetaCyc, so a group may be only a fragment of its pathway.
The model names genes by KEGG entries, such as ptx:ABW99_14000. These are probably homologs, not this organism's own genes.

- Ethanol + Pyrroloquinoline-quinone → Acetaldehyde + PQQH2 in the cytosol. Ethanol:Cytochrome C Oxidoreductase (EC 1.1.2.8), encoded by ptx:ABW99_14000.
- Glucose-1-phosphate ⇌ D-glucose-6-phosphate in the cytosol. Phosphoglucomutase (EC 5.4.2.2, 5.4.2.5), encoded by scou:SCORR_v1c07590.
- Dihydrolipoamide-E + NAD ⇌ NADH + H+ + Enzyme N6-(lipoyl)lysine in the cytosol. Enzyme N6-(Dihydrolipoyl)Lysine:Nad+ Oxidoreductase; Dihydrolipoyl Dehydrogenase (EC 1.8.1.4), encoded by rri:A1G_06780 or rri:A1G_04340.
- Acetyl-CoA + Dihydrolipoamide ⇌ CoA + S-Acetyldihydrolipoamide in the cytosol. DIHYDLIPACETRANS-RXN (EC 2.3.1.12), encoded by rri:A1G_03935.
- Lipoamide + 2-Hydroxyethyl-ThPP ⇌ TPP + S-Acetyldihydrolipoamide in the cytosol. 2-(alpha-Hydroxyethyl)thiamine diphosphate:lipoamide (EC 1.2.4.1), encoded by rri:A1G_01990 or rri:A1G_01985.
- Pyruvate + TPP + H+ → 2-Hydroxyethyl-ThPP + CO2 in the cytosol. pyruvate dehydrogenase E1 component alpha subunit (EC 1.2.4.1, 2.2.1.6, 4.1.1.1), encoded by rri:A1G_01990 or rri:A1G_01985.
- Oxaloacetate + ITP → CO2 + Phosphoenolpyruvate + IDP in the cytosol. Itp:Oxaloacetate Carboxy-Lyase (Adding Itp; Phosphoenolpyruvate-Forming) (EC 4.1.1.32), encoded by tbm:BK010_04020.
- Oxaloacetate + GTP ⇌ CO2 + GDP + Phosphoenolpyruvate in the cytosol. Gtp:Oxaloacetate Carboxy-Lyase (Adding Gtp;Phosphoenolpyruvate-Forming) (EC 4.1.1.32), encoded by tbm:BK010_04020.

Genes: ptx:ABW99_14000, scou:SCORR_v1c07590, rri:A1G_06780, rri:A1G_04340, rri:A1G_01990, rri:A1G_01985, rri:A1G_03935, tbm:BK010_04020